Pathway: Microbial metabolism in diverse environments - Phreatobacter aquaticus (part 1 of 2)
KEGG pathway paqt01120
Organism: Phreatobacter aquaticus (Prokaryotes > Bacteria > Alphaproteobacteria > Phreatobacter)
Genes are placed on KEGG's reference pathway by orthology. The organism may not use every step.
Only part of this genome's gene assignments is listed here.
Class: Pathway map

Pentose phosphate pathway, non-oxidative phase, fructose-6P => ribose-5P (module M00007, complete in this genome)
Step 1: D-Fructose 6-phosphate + D-Glyceraldehyde 3-phosphate <=> D-Erythrose 4-phosphate + D-Xylulose 5-phosphate (R01067, EC 2.2.1.1). Catalysed by transketolase: E8L99_07840, E8L99_07845, tkt (E8L99_13765).
Step 2: D-Erythrose 4-phosphate + D-Fructose 6-phosphate <=> Sedoheptulose 7-phosphate + D-Glyceraldehyde 3-phosphate. Sedoheptulose 7-phosphate + D-Glyceraldehyde 3-phosphate <=> D-Erythrose 4-phosphate + D-Fructose 6-phosphate (R08575, EC 2.2.1.2). Catalysed by transaldolase: E8L99_21405.
Step 3: Sedoheptulose 7-phosphate + D-Glyceraldehyde 3-phosphate <=> D-Ribose 5-phosphate + D-Xylulose 5-phosphate (R01641, EC 2.2.1.1). Catalysed by transketolase: E8L99_07840, E8L99_07845, tkt.
Step 4: D-Xylulose 5-phosphate <=> D-Ribulose 5-phosphate. D-Ribulose 5-phosphate <=> D-Xylulose 5-phosphate (R01529, EC 5.1.3.1). Catalysed by ribulose-phosphate 3-epimerase: E8L99_20675.
Step 5: D-Ribulose 5-phosphate <=> D-Ribose 5-phosphate. D-Ribose 5-phosphate <=> D-Ribulose 5-phosphate (R01056, EC 5.3.1.6). Catalysed by ribose 5-phosphate isomerase A: rpiA (E8L99_08625).

Assimilatory nitrate reduction, nitrate => ammonia (module M00531, complete in this genome)
Step 1: Nitrate <=> Nitrite. Nitrite + Acceptor + H2O <=> Nitrate + Reduced acceptor (R00798, EC 1.7.99.-). Catalysed by nitrate reductase / nitrite oxidoreductase, alpha subunit: E8L99_07425; nitrate reductase / nitrite oxidoreductase, beta subunit: narH (E8L99_07430); assimilatory nitrate reductase catalytic subunit: E8L99_05380; nitrate reductase gamma subunit: narI (E8L99_07440).
Step 2: Nitrite <=> Ammonia. Ammonia + 2 H2O + 6 Oxidized ferredoxin <=> Nitrite + 6 Reduced ferredoxin + 6 H+ (R00790, EC 1.7.7.1). Catalysed by ferredoxin-nitrite reductase: E8L99_17385. Alternatively: Ammonia + 3 NAD+ + 2 H2O <=> Nitrite + 3 NADH + 3 H+ (R00787, EC 1.7.1.4). Catalysed by nitrite reductase [NAD(P)H] large subunit: E8L99_05375. Alternatively: Ammonia + 3 NADP+ + 2 H2O <=> Nitrite + 3 NADPH + 3 H+ (R00789, EC 1.7.1.4). Catalysed by nitrite reductase [NAD(P)H] large subunit: E8L99_05375.

CAM (Crassulacean acid metabolism), light (module M00169, complete in this genome)
Step 1: (S)-Malate <=> Pyruvate + CO2. (S)-Malate + NADP+ <=> Pyruvate + CO2 + NADPH + H+ (R00216, EC 1.1.1.40). Catalysed by malate dehydrogenase (oxaloacetate-decarboxylating)(NADP+): E8L99_11645, E8L99_15320.
Step 2: Pyruvate <=> Phosphoenolpyruvate. ATP + Pyruvate + Orthophosphate <=> AMP + Phosphoenolpyruvate + Diphosphate (R00206, EC 2.7.9.1). Catalysed by pyruvate, orthophosphate dikinase: E8L99_05900.

Ethylmalonyl pathway (module M00373, partly present)
Step 1: Acetyl-CoA <=> Acetoacetyl-CoA. 2 Acetyl-CoA <=> CoA + Acetoacetyl-CoA (R00238, EC 2.3.1.9). Catalysed by acetyl-CoA C-acetyltransferase: E8L99_03725, E8L99_05180, E8L99_06000, E8L99_07110, E8L99_07355, E8L99_08195, E8L99_08445, E8L99_22955.
Step 2: Acetoacetyl-CoA <=> (R)-3-Hydroxybutanoyl-CoA. (R)-3-Hydroxybutanoyl-CoA + NADP+ <=> Acetoacetyl-CoA + NADPH + H+ (R01977, EC 1.1.1.36). Catalysed by acetoacetyl-CoA reductase: E8L99_03720.
Step 3: (R)-3-Hydroxybutanoyl-CoA <=> Crotonoyl-CoA. (R)-3-Hydroxybutanoyl-CoA <=> Crotonoyl-CoA + H2O (R03027, EC 4.2.1.55). Catalysed by 3-hydroxybutyryl-CoA dehydratase: E8L99_09805.
Step 4: Crotonoyl-CoA <=> (2S)-Ethylmalonyl-CoA. (2S)-Ethylmalonyl-CoA + NADP+ <=> Crotonoyl-CoA + CO2 + NADPH + H+ (R09291, EC 1.3.1.85). Catalysed by crotonyl-CoA carboxylase/reductase: ccrA (E8L99_11590).
Step 5: (2S)-Ethylmalonyl-CoA <=> (2R)-Ethylmalonyl-CoA (R09979, EC 5.1.99.1). Catalysed by methylmalonyl-CoA/ethylmalonyl-CoA epimerase: mce (E8L99_18880).
Step 6: (2R)-Ethylmalonyl-CoA <=> (2S)-Methylsuccinyl-CoA (R09292, EC 5.4.99.63). Catalysed by ethylmalonyl-CoA mutase: E8L99_11580.
Step 7: (2S)-Methylsuccinyl-CoA <=> 2-Methylfumaryl-CoA. (2S)-Methylsuccinyl-CoA + Electron-transferring flavoprotein <=> 2-Methylfumaryl-CoA + Reduced electron-transferring flavoprotein (R09293, EC 1.3.8.12). Catalysed by (2S)-methylsuccinyl-CoA dehydrogenase: E8L99_03210.
Step 8: 2-Methylfumaryl-CoA <=> L-erythro-3-Methylmalyl-CoA. L-erythro-3-Methylmalyl-CoA <=> 2-Methylfumaryl-CoA + H2O (R05076, EC 4.2.1.148). Catalysed by 2-methylfumaryl-CoA hydratase: E8L99_10920.
Step 9: L-erythro-3-Methylmalyl-CoA <=> Propanoyl-CoA + Glyoxylate. Propanoyl-CoA + Glyoxylate <=> L-erythro-3-Methylmalyl-CoA (R00934, EC 4.1.3.24). Catalysed by malyl-CoA/(S)-citramalyl-CoA lyase: E8L99_17855.
Step 10: Glyoxylate <=> L-Malyl-CoA. L-Malyl-CoA <=> Acetyl-CoA + Glyoxylate (R00473, EC 4.1.3.24). Catalysed by malyl-CoA/(S)-citramalyl-CoA lyase: E8L99_17855.
Step 11: L-Malyl-CoA <=> (S)-Malate. Reaction R10612.
Step 12: From the product of step 9: Propanoyl-CoA <=> (S)-Methylmalonyl-CoA. ATP + Propanoyl-CoA + HCO3- <=> ADP + Orthophosphate + (S)-Methylmalonyl-CoA (R01859, EC 6.4.1.3). Catalysed by propionyl-CoA carboxylase alpha subunit: E8L99_19295; propionyl-CoA carboxylase beta subunit: E8L99_16025; acetyl-CoA/propionyl-CoA/long-chain acyl-CoA carboxylase, biotin carboxylase, biotin carboxyl carrier protein: E8L99_19520.
Step 13: (S)-Methylmalonyl-CoA <=> (R)-Methylmalonyl-CoA. (R)-Methylmalonyl-CoA <=> (S)-Methylmalonyl-CoA (R02765, EC 5.1.99.1). Catalysed by methylmalonyl-CoA/ethylmalonyl-CoA epimerase: mce.
Step 14: (R)-Methylmalonyl-CoA <=> Succinyl-CoA (R00833, EC 5.4.99.2). Catalysed by methylmalonyl-CoA mutase: E8L99_12725, scpA (E8L99_12730).

3-Hydroxypropionate bi-cycle (module M00376, partly present)
Step 1: Acetyl-CoA <=> Malonyl-CoA. ATP + Acetyl-CoA + HCO3- <=> ADP + Orthophosphate + Malonyl-CoA (R00742, EC 6.4.1.2). Catalysed by acetyl-CoA carboxylase, biotin carboxylase subunit: accC (E8L99_16060); acetyl-CoA carboxylase carboxyl transferase subunit alpha: E8L99_04110; acetyl-CoA carboxylase carboxyl transferase subunit beta: E8L99_13645; acetyl-CoA carboxylase biotin carboxyl carrier protein: accB (E8L99_16065); acetyl-CoA/propionyl-CoA/long-chain acyl-CoA carboxylase, biotin carboxylase, biotin carboxyl carrier protein: E8L99_19520.
Step 2: Malonyl-CoA <=> 3-Oxopropanoate. Reaction R00740.
Step 3: 3-Oxopropanoate <=> 3-Hydroxypropanoate. Reaction R09289.
Step 4: 3-Hydroxypropanoate <=> 3-Hydroxypropionyl-CoA. Reaction R09286.
Step 5: 3-Hydroxypropionyl-CoA <=> Propenoyl-CoA. 3-Hydroxypropionyl-CoA <=> Propenoyl-CoA + H2O (R03045, EC 4.2.1.17). Catalysed by enoyl-CoA hydratase: E8L99_06190, E8L99_08555; 3-hydroxyacyl-CoA dehydrogenase / enoyl-CoA hydratase / 3-hydroxybutyryl-CoA epimerase: E8L99_08200.
Step 6: Propenoyl-CoA <=> Propanoyl-CoA. Propanoyl-CoA + NADP+ <=> Propenoyl-CoA + NADPH + H+ (R00919, EC 1.3.1.-). Catalysed by acrylyl-CoA reductase (NADPH): E8L99_05075.
Step 7: Propanoyl-CoA <=> (S)-Methylmalonyl-CoA. Reaction R01859 (E8L99_19295, E8L99_16025, E8L99_19520), as in step 12 of module M00373.
Step 8: (S)-Methylmalonyl-CoA <=> (R)-Methylmalonyl-CoA. Reaction R02765 (mce), as in step 13 of module M00373.
Step 9: (R)-Methylmalonyl-CoA <=> Succinyl-CoA. Reaction R00833 (E8L99_12725, scpA), as in step 14 of module M00373.
Step 10: Succinyl-CoA <=> Succinate. Reaction R00406.
Step 11: Succinate <=> Fumarate. Quinone + Succinate <=> Hydroquinone + Fumarate (R02164, EC 1.3.5.1). Catalysed by succinate dehydrogenase flavoprotein subunit: E8L99_11055; succinate dehydrogenase iron-sulfur subunit: E8L99_09965; succinate dehydrogenase cytochrome b subunit: sdhC (E8L99_11045); succinate dehydrogenase membrane anchor subunit: sdhD (E8L99_11050).
Step 12: Fumarate <=> (S)-Malate. (S)-Malate <=> Fumarate + H2O (R01082, EC 4.2.1.2). Catalysed by fumarate hydratase, class I: E8L99_20990; fumarate hydratase, class II: fumC (E8L99_09355).
Step 13: (S)-Malate <=> L-Malyl-CoA. Reaction R00406.
Step 14: L-Malyl-CoA <=> Acetyl-CoA + Glyoxylate. Reaction R00473 (E8L99_17855), as in step 10 of module M00373.
Step 15: From the product of step 6: Propanoyl-CoA <=> L-erythro-3-Methylmalyl-CoA. Reaction R00934 (E8L99_17855), as in step 9 of module M00373.
Step 16: L-erythro-3-Methylmalyl-CoA <=> 2-Methylfumaryl-CoA. Reaction R05076 (E8L99_10920), as in step 8 of module M00373.
Step 17: 2-Methylfumaryl-CoA <=> 3-Methylfumaryl-CoA. Reaction R09283.
Step 18: 3-Methylfumaryl-CoA <=> (3S)-Citramalyl-CoA. Reaction R09282.
Step 19: (3S)-Citramalyl-CoA <=> Acetyl-CoA + Pyruvate (R00237, EC 4.1.3.25). Catalysed by malyl-CoA/(S)-citramalyl-CoA lyase: E8L99_17855.

Reductive pentose phosphate cycle (Calvin cycle) (module M00165, partly present)
Step 1: CO2 + D-Ribulose 1,5-bisphosphate <=> 3-Phospho-D-glycerate. Reaction R00024.
Step 2: 3-Phospho-D-glycerate <=> 3-Phospho-D-glyceroyl phosphate. ATP + 3-Phospho-D-glycerate <=> ADP + 3-Phospho-D-glyceroyl phosphate (R01512, EC 2.7.2.3). Catalysed by phosphoglycerate kinase: E8L99_13775.
Step 3: 3-Phospho-D-glyceroyl phosphate <=> D-Glyceraldehyde 3-phosphate. D-Glyceraldehyde 3-phosphate + Orthophosphate + NAD+ <=> 3-Phospho-D-glyceroyl phosphate + NADH + H+ (R01061, EC 1.2.1.12). Catalysed by glyceraldehyde 3-phosphate dehydrogenase (phosphorylating): gap (E8L99_13770).
Step 4: D-Glyceraldehyde 3-phosphate <=> Glycerone phosphate (R01015, EC 5.3.1.1). Catalysed by triosephosphate isomerase (TIM): E8L99_18810.
Step 5: D-Glyceraldehyde 3-phosphate + Glycerone phosphate <=> D-Fructose 1,6-bisphosphate. D-Fructose 1,6-bisphosphate <=> Glycerone phosphate + D-Glyceraldehyde 3-phosphate (R01068, EC 4.1.2.13). Catalysed by fructose-bisphosphate aldolase, class II: E8L99_13785.
Step 6: D-Fructose 1,6-bisphosphate <=> D-Fructose 6-phosphate. D-Fructose 1,6-bisphosphate + H2O <=> D-Fructose 6-phosphate + Orthophosphate (R00762, EC 3.1.3.11). Catalysed by fructose-1,6-bisphosphatase II / sedoheptulose-1,7-bisphosphatase: glpX (E8L99_18560).
Step 7: D-Fructose 6-phosphate + D-Glyceraldehyde 3-phosphate <=> D-Erythrose 4-phosphate + D-Xylulose 5-phosphate. Reaction R01067 (E8L99_07840, E8L99_07845, tkt), as in step 1 of module M00007.
Step 8: D-Erythrose 4-phosphate + Glycerone phosphate <=> Sedoheptulose 1,7-bisphosphate. Sedoheptulose 1,7-bisphosphate <=> Glycerone phosphate + D-Erythrose 4-phosphate (R01829, EC 4.1.2.13). Catalysed by fructose-bisphosphate aldolase, class II: E8L99_13785.
Step 9: From the product of step 7: D-Erythrose 4-phosphate + D-Fructose 6-phosphate <=> Sedoheptulose 7-phosphate + D-Glyceraldehyde 3-phosphate. Reaction R08575 (E8L99_21405), as in step 2 of module M00007.
Step 10: From the product of step 8: Sedoheptulose 1,7-bisphosphate <=> Sedoheptulose 7-phosphate. Sedoheptulose 1,7-bisphosphate + H2O <=> Sedoheptulose 7-phosphate + Orthophosphate (R01845, EC 3.1.3.11, 3.1.3.37). Catalysed by fructose-1,6-bisphosphatase II / sedoheptulose-1,7-bisphosphatase: glpX.
Step 11: Sedoheptulose 7-phosphate + D-Glyceraldehyde 3-phosphate <=> D-Ribose 5-phosphate + D-Xylulose 5-phosphate. Reaction R01641 (E8L99_07840, E8L99_07845, tkt), as in step 3 of module M00007.
Step 12: D-Ribose 5-phosphate <=> D-Ribulose 5-phosphate. Reaction R01056 (rpiA), as in step 5 of module M00007.
Step 13: From the product of step 11: D-Xylulose 5-phosphate <=> D-Ribulose 5-phosphate. Reaction R01529 (E8L99_20675), as in step 4 of module M00007.
Step 14: D-Ribulose 5-phosphate <=> D-Ribulose 1,5-bisphosphate. Reaction R01523.

Reductive citrate cycle (Arnon-Buchanan cycle) (module M00173, partly present)
Step 1: Acetyl-CoA <=> Pyruvate. 2 Reduced ferredoxin + Acetyl-CoA + CO2 + 2 H+ <=> 2 Oxidized ferredoxin + Pyruvate + CoA (R01196, EC 1.2.7.11). Catalysed by 2-oxoglutarate/2-oxoacid ferredoxin oxidoreductase subunit alpha: E8L99_10540; 2-oxoglutarate/2-oxoacid ferredoxin oxidoreductase subunit beta: E8L99_10545.
Step 2: Pyruvate <=> Phosphoenolpyruvate. Reaction R00206 (E8L99_05900), as in step 2 of module M00169.
Step 3: Phosphoenolpyruvate <=> Oxaloacetate. Reaction R00345.
Step 4: Oxaloacetate <=> (S)-Malate. (S)-Malate + NAD+ <=> Oxaloacetate + NADH + H+ (R00342, EC 1.1.1.37). Catalysed by malate dehydrogenase: mdh (E8L99_11005).
Step 5: (S)-Malate <=> Fumarate. Reaction R01082 (E8L99_20990, fumC), as in step 12 of module M00376.
Step 6: Fumarate <=> Succinate. Reaction R02164 (E8L99_11055, E8L99_09965, sdhC, sdhD), as in step 11 of module M00376.
Step 7: Succinate <=> Succinyl-CoA. ATP + Succinate + CoA <=> ADP + Orthophosphate + Succinyl-CoA (R00405, EC 6.2.1.5). Catalysed by succinyl-CoA synthetase alpha subunit: sucD (E8L99_10995).
Step 8: Succinyl-CoA <=> 2-Oxoglutarate. 2 Reduced ferredoxin + Succinyl-CoA + CO2 + 2 H+ <=> 2 Oxidized ferredoxin + 2-Oxoglutarate + CoA (R01197, EC 1.2.7.11, 1.2.7.3). Catalysed by 2-oxoglutarate/2-oxoacid ferredoxin oxidoreductase subunit alpha: E8L99_10540; 2-oxoglutarate/2-oxoacid ferredoxin oxidoreductase subunit beta: E8L99_10545.
Step 9: 2-Oxoglutarate <=> Isocitrate. Isocitrate + NADP+ <=> 2-Oxoglutarate + CO2 + NADPH + H+ (R00267, EC 1.1.1.42). Catalysed by isocitrate dehydrogenase: E8L99_20805.
Step 10: Isocitrate <=> cis-Aconitate. Isocitrate <=> cis-Aconitate + H2O (R01900, EC 4.2.1.3). Catalysed by aconitate hydratase: acnA (E8L99_03795).
Step 11: cis-Aconitate <=> Citrate. Citrate <=> cis-Aconitate + H2O (R01325, EC 4.2.1.3). Catalysed by aconitate hydratase: acnA.
Step 12: Citrate <=> (3S)-Citryl-CoA. Reaction R01322.
Step 13: (3S)-Citryl-CoA <=> Oxaloacetate + Acetyl-CoA. Reaction R00354.

Pentose phosphate pathway (Pentose phosphate cycle) (module M00004, partly present)
Step 1: beta-D-Glucose 6-phosphate <=> D-Glucono-1,5-lactone 6-phosphate. Reaction R02736 or R10907.
Step 2: D-Glucono-1,5-lactone 6-phosphate <=> 6-Phospho-D-gluconate. Reaction R02035.
Step 3: 6-Phospho-D-gluconate <=> D-Ribulose 5-phosphate. 6-Phospho-D-gluconate + NADP+ <=> D-Ribulose 5-phosphate + CO2 + NADPH + H+ (R01528, EC 1.1.1.44). Catalysed by 6-phosphogluconate dehydrogenase: gnd (E8L99_05805). Alternatively: 6-Phospho-D-gluconate + NAD+ <=> D-Ribulose 5-phosphate + CO2 + NADH + H+ (R10221, EC 1.1.1.343). Catalysed by 6-phosphogluconate dehydrogenase: gnd.
Step 4: D-Ribulose 5-phosphate <=> D-Xylulose 5-phosphate. Reaction R01529 (E8L99_20675), as in step 4 of module M00007.
Step 5: From the product of step 3: D-Ribulose 5-phosphate <=> D-Ribose 5-phosphate. Reaction R01056 (rpiA), as in step 5 of module M00007.
Step 6: D-Ribose 5-phosphate + D-Xylulose 5-phosphate <=> Sedoheptulose 7-phosphate + D-Glyceraldehyde 3-phosphate. Reaction R01641 (E8L99_07840, E8L99_07845, tkt), as in step 3 of module M00007.
Step 7: Sedoheptulose 7-phosphate + D-Glyceraldehyde 3-phosphate <=> D-Erythrose 4-phosphate + D-Fructose 6-phosphate. Reaction R08575 (E8L99_21405), as in step 2 of module M00007.
Step 8: D-Erythrose 4-phosphate + D-Xylulose 5-phosphate <=> D-Fructose 6-phosphate + D-Glyceraldehyde 3-phosphate. Reaction R01067 (E8L99_07840, E8L99_07845, tkt), as in step 1 of module M00007.
Step 9: D-Fructose 6-phosphate <=> alpha-D-Glucose 6-phosphate. alpha-D-Glucose 6-phosphate <=> D-Fructose 6-phosphate (R13199, EC 5.3.1.9). Catalysed by glucose-6-phosphate isomerase: E8L99_09535.
Step 10: alpha-D-Glucose 6-phosphate <=> beta-D-Glucose 6-phosphate (R02739, EC 5.3.1.9). Catalysed by glucose-6-phosphate isomerase: E8L99_09535.

Formaldehyde assimilation, serine pathway (module M00346, partly present)
Step 1: Glycine <=> L-Serine. 5,10-Methylenetetrahydrofolate + Glycine + H2O <=> Tetrahydrofolate + L-Serine (R00945, EC 2.1.2.1). Catalysed by glycine hydroxymethyltransferase: E8L99_14280.
Step 2: L-Serine <=> Hydroxypyruvate. L-Serine + Glyoxylate <=> Hydroxypyruvate + Glycine (R00588, EC 2.6.1.45). Catalysed by alanine-glyoxylate transaminase / serine-glyoxylate transaminase / serine-pyruvate transaminase: E8L99_12595, E8L99_12835.
Step 3: Hydroxypyruvate <=> D-Glycerate. D-Glycerate + NAD+ <=> Hydroxypyruvate + NADH + H+ (R01388, EC 1.1.1.26, 1.1.1.81). Catalysed by glyoxylate reductase: E8L99_04955; glyoxylate/hydroxypyruvate reductase: E8L99_01525, E8L99_08830.
Step 4: D-Glycerate <=> 2-Phospho-D-glycerate. D-Glycerate + ATP <=> 2-Phospho-D-glycerate + ADP (R08572, EC 2.7.1.165). Catalysed by glycerate 2-kinase: E8L99_08325.
Step 5: 2-Phospho-D-glycerate <=> Phosphoenolpyruvate. 2-Phospho-D-glycerate <=> Phosphoenolpyruvate + H2O (R00658, EC 4.2.1.11). Catalysed by enolase 1/2/3: E8L99_17430.
Step 6: Phosphoenolpyruvate <=> Oxaloacetate. Reaction R00345.
Step 7: Oxaloacetate <=> (S)-Malate. Reaction R00342 (mdh), as in step 4 of module M00173.
Step 8: (S)-Malate <=> L-Malyl-CoA. Reaction R01256.
Step 9: L-Malyl-CoA <=> Glyoxylate. Reaction R00473 (E8L99_17855), as in step 10 of module M00373.
Step 10: Glyoxylate <=> Glycine. Reaction R00588 (E8L99_12595, E8L99_12835), as in step 2 of module M00346.

Semi-phosphorylative Entner-Doudoroff pathway, gluconate => glycerate-3P (module M00308, partly present)
Step 1: D-Gluconic acid <=> 2-Dehydro-3-deoxy-D-gluconate. Reaction R01538.
Step 2: 2-Dehydro-3-deoxy-D-gluconate <=> 2-Dehydro-3-deoxy-6-phospho-D-gluconate. ATP + 2-Dehydro-3-deoxy-D-gluconate <=> ADP + 2-Dehydro-3-deoxy-6-phospho-D-gluconate (R01541, EC 2.7.1.45). Catalysed by 2-dehydro-3-deoxygluconokinase: E8L99_12625.
Step 3: 2-Dehydro-3-deoxy-6-phospho-D-gluconate <=> D-Glyceraldehyde 3-phosphate + Pyruvate (R05605, EC 4.1.2.14). Catalysed by 2-dehydro-3-deoxyphosphogluconate aldolase / (4S)-4-hydroxy-2-oxoglutarate aldolase: eda (E8L99_02310).
Step 4: D-Glyceraldehyde 3-phosphate <=> 3-Phospho-D-glyceroyl phosphate. Reaction R01061 (gap), as in step 3 of module M00165.
Step 5: 3-Phospho-D-glyceroyl phosphate <=> 3-Phospho-D-glycerate. Reaction R01512 (E8L99_13775), as in step 2 of module M00165.

Assimilatory sulfate reduction, sulfate => H2S (module M00176, partly present)
Step 1: Sulfate <=> Adenylyl sulfate. ATP + Sulfate <=> Diphosphate + Adenylyl sulfate (R00529, EC 2.7.7.4). Catalysed by bifunctional enzyme CysN/CysC: cysC (E8L99_21585); sulfate adenylyltransferase subunit 2: cysD (E8L99_21580).
Step 2: Adenylyl sulfate <=> 3'-Phosphoadenylyl sulfate. ATP + Adenylyl sulfate <=> ADP + 3'-Phosphoadenylyl sulfate (R00509, EC 2.7.1.25). Catalysed by bifunctional enzyme CysN/CysC: cysC.
Step 3: 3'-Phosphoadenylyl sulfate <=> Sulfite. Reaction R02021.
Step 4: Sulfite <=> Hydrogen sulfide. Hydrogen sulfide + 3 NADP+ + 3 H2O <=> Sulfite + 3 NADPH + 3 H+ (R00858, EC 1.8.1.2). Catalysed by sulfite reductase (NADPH) flavoprotein alpha-component: E8L99_16365, E8L99_17380; sulfite reductase (NADPH) hemoprotein beta-component: E8L99_06440.

Dimethylsulfoniopropionate (DMSP) degradation, demethylation pathway, DMSP => methanethiol (module M00990, partly present)
Step 1: S,S-Dimethyl-beta-propiothetin <=> 3-(Methylthio)propanoate. Reaction R10333.
Step 2: 3-(Methylthio)propanoate <=> 3-(Methylthio)propanoyl-CoA. ATP + 3-(Methylthio)propanoate + CoA <=> AMP + Diphosphate + 3-(Methylthio)propanoyl-CoA (R10820, EC 6.2.1.44). Catalysed by 3-(methylthio)propionyl---CoA ligase: E8L99_08415, E8L99_12050, E8L99_22580.
Step 3: 3-(Methylthio)propanoyl-CoA <=> 3-(Methylthio)acryloyl-CoA. 3-(Methylthio)propanoyl-CoA + Acceptor <=> 3-(Methylthio)acryloyl-CoA + Reduced acceptor (R11130, EC 1.3.99.41). Catalysed by 3-(methylsulfanyl)propanoyl-CoA dehydrogenase: E8L99_08185, E8L99_11780.
Step 4: 3-(Methylthio)acryloyl-CoA <=> Methanethiol + Acetaldehyde. 3-(Methylthio)acryloyl-CoA + 2 H2O <=> Acetaldehyde + Methanethiol + CoA + CO2 (R10936, EC 4.2.1.155). Catalysed by (methylthio)acryloyl-CoA hydratase: E8L99_07120.

Catechol ortho-cleavage, catechol => 3-oxoadipate (module M00568, partly present)
Step 1: Catechol <=> cis,cis-Muconate. Catechol + Oxygen <=> cis,cis-Muconate (R00817, EC 1.13.11.1). Catalysed by catechol 1,2-dioxygenase: E8L99_03585.
Step 2: cis,cis-Muconate <=> (S)-5-Oxo-2,5-dihydrofuran-2-acetate. Reaction R06989.
Step 3: (S)-5-Oxo-2,5-dihydrofuran-2-acetate <=> 2-Oxo-2,3-dihydrofuran-5-acetate. Reaction R06990.
Step 4: 2-Oxo-2,3-dihydrofuran-5-acetate <=> 3-Oxoadipate. 2-Oxo-2,3-dihydrofuran-5-acetate + H2O <=> 3-Oxoadipate (R02991, EC 3.1.1.24). Catalysed by 3-oxoadipate enol-lactonase: pcaD (E8L99_20600).

Further reactions
* Crotonoyl-CoA <=> (S)-3-Hydroxybutanoyl-CoA. (S)-3-Hydroxybutanoyl-CoA <=> Crotonoyl-CoA + H2O (R03026, EC 4.2.1.17). Catalysed by enoyl-CoA hydratase: E8L99_06190, E8L99_08555; 3-hydroxyacyl-CoA dehydrogenase / enoyl-CoA hydratase / 3-hydroxybutyryl-CoA epimerase: E8L99_08200.
* (S)-3-Hydroxybutanoyl-CoA <=> Acetoacetyl-CoA. (S)-3-Hydroxybutanoyl-CoA + NAD+ <=> Acetoacetyl-CoA + NADH + H+ (R01975, EC 1.1.1.35). Catalysed by 3-hydroxyacyl-CoA dehydrogenase / enoyl-CoA hydratase / 3-hydroxybutyryl-CoA epimerase: E8L99_08200; 3-hydroxyacyl-CoA dehydrogenase: E8L99_09370.
* Catechol <=> 2-Hydroxymuconate semialdehyde. Catechol + Oxygen <=> 2-Hydroxymuconate semialdehyde (R00816, EC 1.13.11.2). Catalysed by catechol 2,3-dioxygenase: E8L99_07025, E8L99_11820.
* 2-Hydroxymuconate <=> gamma-Oxalocrotonate (R03966, EC 5.3.2.6). Catalysed by 4-oxalocrotonate tautomerase: E8L99_00635.
* 2-Hydroxy-2,4-pentadienoate <=> 4-Hydroxy-2-oxopentanoate. 2-Hydroxy-2,4-pentadienoate + H2O <=> 4-Hydroxy-2-oxopentanoate (R02601, EC 4.2.1.80). Catalysed by 2-oxopent-4-enoate/cis-2-oxohex-4-enoate hydratase: E8L99_04850.
* 4-Methylcatechol <=> 2-Hydroxy-5-methyl-cis,cis-muconic semialdehyde. 4-Methylcatechol + Oxygen <=> 2-Hydroxy-5-methyl-cis,cis-muconic semialdehyde (R05295, EC 1.13.11.2). Catalysed by catechol 2,3-dioxygenase: E8L99_07025, E8L99_11820.
* 2-Hydroxy-5-methyl-cis,cis-muconate <=> 2-Oxo-5-methyl-cis-muconate (R05389, EC 5.3.2.6). Catalysed by 4-oxalocrotonate tautomerase: E8L99_00635.
* 2-Hydroxy-cis-hex-2,4-dienoate <=> 4-Hydroxy-2-oxohexanoic acid. 2-Hydroxy-cis-hex-2,4-dienoate + H2O <=> 4-Hydroxy-2-oxohexanoic acid (R05864, EC 4.2.1.132). Catalysed by 2-oxopent-4-enoate/cis-2-oxohex-4-enoate hydratase: E8L99_04850.
* Oxaloacetate + Acetyl-CoA <=> Citrate. Citrate + CoA <=> Acetyl-CoA + H2O + Oxaloacetate (R00351, EC 2.3.3.1). Catalysed by citrate synthase: gltA (E8L99_17905), E8L99_23315, E8L99_23320.
* Isocitrate <=> Oxalosuccinate. Isocitrate + NADP+ <=> Oxalosuccinate + NADPH + H+ (R01899, EC 1.1.1.42). Catalysed by isocitrate dehydrogenase: E8L99_20805.
* Oxalosuccinate <=> 2-Oxoglutarate. Oxalosuccinate <=> 2-Oxoglutarate + CO2 (R00268, EC 1.1.1.42). Catalysed by isocitrate dehydrogenase: E8L99_20805.
* 2-Oxoglutarate <=> L-Glutamate. L-Glutamate + NADP+ + H2O <=> 2-Oxoglutarate + Ammonia + NADPH + H+ (R00248, EC 1.4.1.13). Catalysed by glutamate synthase (NADPH) large chain: gltB (E8L99_00735); glutamate synthase (NADPH) small chain: E8L99_00740.
* 5-Oxopentanoate <=> Glutarate. 5-Oxopentanoate + NAD+ + H2O <=> Glutarate + NADH + H+ (R02401, EC 1.2.1.20). Catalysed by succinate-semialdehyde dehydrogenase / glutarate-semialdehyde dehydrogenase: E8L99_13980.
* Glutaryl-CoA <=> Crotonoyl-CoA. Glutaryl-CoA + Electron-transferring flavoprotein <=> Crotonoyl-CoA + Reduced electron-transferring flavoprotein + CO2 (R02488, EC 1.3.8.6). Catalysed by glutaryl-CoA dehydrogenase: E8L99_13275.
* Delta1-Piperideine-2-carboxylate <=> L-Pipecolate. L-Pipecolate + NADP+ <=> Delta1-Piperideine-2-carboxylate + NADPH + H+ (R02203, EC 1.5.1.21). Catalysed by delta1-piperideine-2-carboxylate reductase: E8L99_00860.
* trans-3-Hydroxycinnamate <=> trans-2,3-Dihydroxycinnamate. trans-3-Hydroxycinnamate + Oxygen + NADH + H+ <=> trans-2,3-Dihydroxycinnamate + H2O + NAD+ (R06787, EC 1.14.13.127). Catalysed by 3-(3-hydroxy-phenyl)propionate hydroxylase: E8L99_14115.
* 2-(1,2-Epoxy-1,2-dihydrophenyl)acetyl-CoA <=> 2-Oxepin-2(3H)-ylideneacetyl-CoA (R09837, EC 5.3.3.18). Catalysed by 2-(1,2-epoxy-1,2-dihydrophenyl)acetyl-CoA isomerase: E8L99_03140, E8L99_19535.
* 3-Oxo-5,6-dehydrosuberyl-CoA <=> 5-Carboxy-2-pentenoyl-CoA. 3-Oxo-5,6-dehydrosuberyl-CoA + CoA <=> 5-Carboxy-2-pentenoyl-CoA + Acetyl-CoA (R09839, EC 2.3.1.223). Catalysed by 2-(1,2-epoxy-1,2-dihydrophenyl)acetyl-CoA isomerase: E8L99_03140, E8L99_19535.
* 5-Carboxy-2-pentenoyl-CoA <=> (3S)-3-Hydroxyadipyl-CoA. 5-Carboxy-2-pentenoyl-CoA + H2O <=> (3S)-3-Hydroxyadipyl-CoA (R06942, EC 4.2.1.17). Catalysed by enoyl-CoA hydratase: E8L99_06190, E8L99_08555; 3-hydroxyacyl-CoA dehydrogenase / enoyl-CoA hydratase / 3-hydroxybutyryl-CoA epimerase: E8L99_08200.
* (3S)-3-Hydroxyadipyl-CoA <=> 3-Oxoadipyl-CoA. (3S)-3-Hydroxyadipyl-CoA + NAD+ <=> 3-Oxoadipyl-CoA + NADH + H+ (R06941, EC 1.1.1.157, 1.1.1.35). Catalysed by 3-hydroxybutyryl-CoA dehydrogenase: E8L99_04150; 3-hydroxyacyl-CoA dehydrogenase / enoyl-CoA hydratase / 3-hydroxybutyryl-CoA epimerase: E8L99_08200.
* 3-Oxoadipyl-CoA <=> Succinyl-CoA. Succinyl-CoA + Acetyl-CoA <=> CoA + 3-Oxoadipyl-CoA (R00829, EC 2.3.1.174). Catalysed by 3-oxoadipyl-CoA thiolase: pcaF (E8L99_06710).
* Acetate <=> Acetyl-CoA. ATP + Acetate + CoA <=> AMP + Diphosphate + Acetyl-CoA (R00235, EC 6.2.1.1). Catalysed by acetyl-CoA synthetase: acs (E8L99_05460), E8L99_11420, E8L99_11560.
* Formate + Tetrahydrofolate <=> 10-Formyltetrahydrofolate. Tetrahydrofolate + Formate + ATP <=> ADP + Orthophosphate + 10-Formyltetrahydrofolate (R00943, EC 6.3.4.3). Catalysed by formate--tetrahydrofolate ligase: E8L99_09570.
* 10-Formyltetrahydrofolate <=> 5,10-Methenyltetrahydrofolate. 5,10-Methenyltetrahydrofolate + H2O <=> 10-Formyltetrahydrofolate + H+ (R01655, EC 3.5.4.9). Catalysed by methylenetetrahydrofolate dehydrogenase (NADP+) / methenyltetrahydrofolate cyclohydrolase: folD (E8L99_08990).
* 5,10-Methenyltetrahydrofolate <=> 5,10-Methylenetetrahydrofolate. 5,10-Methylenetetrahydrofolate + NADP+ <=> 5,10-Methenyltetrahydrofolate + NADPH (R01220, EC 1.5.1.5). Catalysed by methylenetetrahydrofolate dehydrogenase (NADP+) / methenyltetrahydrofolate cyclohydrolase: folD.
* 5,10-Methylenetetrahydrofolate <=> 5-Methyltetrahydrofolate. 5-Methyltetrahydrofolate + NAD+ <=> 5,10-Methylenetetrahydrofolate + NADH + H+ (R07168, EC 1.5.1.54). Catalysed by methylenetetrahydrofolate reductase (NADH): metF (E8L99_21980).
* (2S)-[(R)-Hydroxy(phenyl)methyl]succinyl-CoA <=> (S)-2-Benzoylsuccinyl-CoA. (2S)-[(R)-Hydroxy(phenyl)methyl]succinyl-CoA + NAD+ <=> (S)-2-Benzoylsuccinyl-CoA + NADH + H+ (R05575, EC 1.1.1.429). Catalysed by (2S)-[(R)-hydroxy(phenyl)methyl]-succinyl-CoA dehydrogenase BbsD subunit: E8L99_17100.
* Maleic acid <=> Fumarate (R01087, EC 5.2.1.1). Catalysed by maleate isomerase: E8L99_11315.
* (2R)-3-Sulfolactate <=> 3-Sulfopyruvate. (2R)-3-Sulfolactate + NAD+ <=> 3-Sulfopyruvate + NADH + H+ (R07136, EC 1.1.1.37). Catalysed by malate dehydrogenase: mdh.
* L-Aspartate <=> 4-Phospho-L-aspartate. ATP + L-Aspartate <=> ADP + 4-Phospho-L-aspartate (R00480, EC 2.7.2.4). Catalysed by aspartate kinase: E8L99_03885.
* 4-Phospho-L-aspartate <=> L-Aspartate 4-semialdehyde. L-Aspartate 4-semialdehyde + Orthophosphate + NADP+ <=> 4-Phospho-L-aspartate + NADPH + H+ (R02291, EC 1.2.1.11). Catalysed by aspartate-semialdehyde dehydrogenase: E8L99_04240.
* 2-Hydroxy-5-carboxymethylmuconate semialdehyde <=> 5-Carboxymethyl-2-hydroxymuconate. 2-Hydroxy-5-carboxymethylmuconate semialdehyde + NAD+ + H2O <=> 5-Carboxymethyl-2-hydroxymuconate + NADH + H+ (R04418, EC 1.2.1.60). Catalysed by 5-carboxymethyl-2-hydroxymuconic-semialdehyde dehydrogenase: hpaE (E8L99_12235).
* 5-Carboxymethyl-2-hydroxymuconate <=> 5-Carboxy-2-oxohept-3-enedioate (R04379, EC 5.3.3.10). Catalysed by 5-carboxymethyl-2-hydroxymuconate isomerase: E8L99_12230.
* Cyclohexane-1-carboxylate <=> Cyclohexane-1-carbonyl-CoA. Cyclohexane-1-carboxylate + CoA + ATP <=> Cyclohexane-1-carbonyl-CoA + AMP + Diphosphate (R05620, EC 6.2.1.-). Catalysed by cyclohexanecarboxylate-CoA ligase: E8L99_11470.
* D-Galacturonate <=> D-Tagaturonate (R01983, EC 5.3.1.12). Catalysed by glucuronate isomerase: uxaC (E8L99_07925).
* 3-Oxopropanoate <=> Acetyl-CoA. 3-Oxopropanoate + CoA + NAD+ <=> Acetyl-CoA + CO2 + NADH + H+ (R00705, EC 1.2.1.18, 1.2.1.27). Catalysed by malonate-semialdehyde dehydrogenase (acetylating) / methylmalonate-semialdehyde dehydrogenase: E8L99_02825.
* 3-Oxopropanoate <=> Acetyl-CoA. 3-Oxopropanoate + CoA + NADP+ <=> Acetyl-CoA + CO2 + NADPH + H+ (R00706, EC 1.2.1.18). Catalysed by malonate-semialdehyde dehydrogenase (acetylating) / methylmalonate-semialdehyde dehydrogenase: E8L99_02825.
* Oxaloacetate <=> Phosphoenolpyruvate. ATP + Oxaloacetate <=> ADP + Phosphoenolpyruvate + CO2 (R00341, EC 4.1.1.49). Catalysed by phosphoenolpyruvate carboxykinase (ATP): E8L99_03115.
* 4,5-Dihydroxyphthalate <=> 3,4-Dihydroxybenzoate. 4,5-Dihydroxyphthalate <=> 3,4-Dihydroxybenzoate + CO2 (R01635, EC 4.1.1.55). Catalysed by 4,5-dihydroxyphthalate decarboxylase: E8L99_08510.
* Nitrate <=> Nitrite. Nitrate + Hydroquinone <=> Nitrite + Quinone + H2O (R09497, EC 1.7.5.1). Catalysed by nitrate reductase / nitrite oxidoreductase, alpha subunit: E8L99_07425; nitrate reductase / nitrite oxidoreductase, beta subunit: narH; nitrate reductase gamma subunit: narI.
* Thiosulfate <=> Sulfate. Thiosulfate + 5 H2O + 8 Ferricytochrome c <=> 2 Sulfate + 8 Ferrocytochrome c + 10 H+ (R10151). Catalysed by L-cysteine S-thiosulfotransferase: soxA (E8L99_17550); L-cysteine S-thiosulfotransferase: soxX (E8L99_17535); sulfur-oxidizing protein SoxZ: soxZ (E8L99_17545).
* Hydrogen sulfide <=> Sulfur. Hydrogen sulfide + 2 Ferricytochrome c <=> Sulfur + 2 Ferrocytochrome c + 2 H+ (R09499, EC 1.8.2.3). Catalysed by sulfide dehydrogenase [flavocytochrome c] flavoprotein chain: E8L99_17530; cytochrome subunit of sulfide dehydrogenase: E8L99_17525.
* (Z)-But-2-ene-1,2,3-tricarboxylate <=> (2S,3R)-3-Hydroxybutane-1,2,3-tricarboxylate. (2S,3R)-3-Hydroxybutane-1,2,3-tricarboxylate <=> (Z)-But-2-ene-1,2,3-tricarboxylate + H2O (R04425, EC 4.2.1.99). Catalysed by aconitate hydratase A / 2-methylisocitrate dehydratase: acnA.
* Acetaldehyde <=> Acetate. Acetaldehyde + NAD+ + H2O <=> Acetate + NADH + H+ (R00710, EC 1.2.1.3). Catalysed by aldehyde dehydrogenase (NAD+): E8L99_14750, E8L99_22400.
* Glycolate <=> Glyoxylate. Glycolate + NADP+ <=> Glyoxylate + NADPH + H+ (R00465, EC 1.1.1.79). Catalysed by glyoxylate/hydroxypyruvate reductase: E8L99_01525, E8L99_08830.
* Glycolate <=> Glyoxylate. Glycolate + Oxygen <=> Glyoxylate + Hydrogen peroxide (R00475, EC 1.1.3.15). Catalysed by glycolate dehydrogenase FAD-linked subunit: E8L99_04975; glycolate dehydrogenase FAD-binding subunit: E8L99_04970; glycolate dehydrogenase iron-sulfur subunit: E8L99_04965.
* Glycolate <=> Glyoxylate. Glycolate + Acceptor <=> Glyoxylate + Reduced acceptor (R00476, EC 1.1.99.14). Catalysed by glycolate dehydrogenase FAD-linked subunit: E8L99_04975; glycolate dehydrogenase FAD-binding subunit: E8L99_04970; glycolate dehydrogenase iron-sulfur subunit: E8L99_04965.
* Glycolate <=> Glyoxylate. Glycolate + NAD+ <=> Glyoxylate + NADH + H+ (R00717, EC 1.1.1.26). Catalysed by glyoxylate reductase: E8L99_04955.
* Fumarate + Acetoacetate <=> 4-Fumarylacetoacetate. Acetoacetate + Fumarate <=> 4-Fumarylacetoacetate + H2O (R01364, EC 3.7.1.2). Catalysed by fumarylacetoacetate (FAA) hydrolase: E8L99_08660.
* (S)-Malate <=> Glyoxylate. (S)-Malate + CoA <=> Acetyl-CoA + H2O + Glyoxylate (R00472, EC 2.3.3.9). Catalysed by malate synthase: aceB (E8L99_09445).
* Pyruvate <=> Phosphoenolpyruvate. ATP + Pyruvate <=> ADP + Phosphoenolpyruvate (R00200, EC 2.7.1.40). Catalysed by pyruvate kinase: pyk (E8L99_22780).
* Phosphonoacetaldehyde <=> Acetaldehyde. Phosphonoacetaldehyde + H2O <=> Acetaldehyde + Orthophosphate (R00747, EC 3.11.1.1). Catalysed by phosphonoacetaldehyde hydrolase: E8L99_00360.
* Pyruvate <=> Acetyl-CoA. Pyruvate + CoA + NAD+ <=> Acetyl-CoA + CO2 + NADH + H+ (R00209, EC 1.2.1.104). Catalysed by pyruvate dehydrogenase E1 component subunit alpha: pdhA (E8L99_17455); pyruvate dehydrogenase E1 component subunit beta: E8L99_17465; pyruvate dehydrogenase E1 component: E8L99_06790; dihydrolipoyl dehydrogenase: E8L99_10965, lpdA (E8L99_17490); pyruvate dehydrogenase E2 component (dihydrolipoyllysine-residue acetyltransferase): E8L99_17475.
* Pyruvate + Succinate semialdehyde <=> 2,4-Dihydroxyhept-2-enedioate. Succinate semialdehyde + Pyruvate <=> 2,4-Dihydroxyhept-2-enedioate (R01647, EC 4.1.2.52). Catalysed by 4-hydroxy-2-oxoheptanedioate aldolase: E8L99_05815, E8L99_20705.
* Succinate semialdehyde <=> Succinate. Succinate semialdehyde + NAD+ + H2O <=> Succinate + NADH + H+ (R00713, EC 1.2.1.16). Catalysed by succinate-semialdehyde dehydrogenase / glutarate-semialdehyde dehydrogenase: E8L99_13980.
* Succinate semialdehyde <=> Succinate. Succinate semialdehyde + NADP+ + H2O <=> Succinate + NADPH + H+ (R00714, EC 1.2.1.16, 1.2.1.79). Catalysed by succinate-semialdehyde dehydrogenase / glutarate-semialdehyde dehydrogenase: E8L99_13980.
